Arginine and proline metabolism in Collinsella aerofaciens
Subsystem of 74426.49 (emmamglass/PATHGENN), a genome-scale metabolic model of Collinsella aerofaciens. It holds 24 reactions and 23 genes.
The model file names no subsystems; reactions are grouped by the subsystem or pathway that their identifiers have in BiGG, VMH, KEGG or MetaCyc, so a group may be only a fragment of its pathway.
The model names genes by KEGG entries, such as bpj:B2904_orf2101. These are probably homologs, not this organism's own genes.

reaction | equation | compartment | EC | gene rule | PMID
carbamoyl-phosphate:N2-acetyl-L-ornithine carbamoyltransferase | Carbamoylphosphate + N-Acetylornithine => N-Acetyl-L-citrulline + Phosphate + H+ | cytosol | 2.1.3.9 | bpj:B2904_orf2101 | -
L-arginine:pyruvate aminotransferase | L-Arginine + Pyruvate <=> 2-Oxo-5-guanidinopentanoate + L-Alanine | cytosol | 2.6.1.84 | lne:FZC33_23945 | -
L-erythro-4-Hydroxyglutamate:2-oxoglutarate aminotransferase | (2S,4R)-2-amino-4-hydroxypentanedioate + 2-Oxoglutarate <=> (2R)-2-hydroxy-4-oxopentanedioate + L-Glutamate | cytosol | 2.6.1.1, 2.6.1.23 | caer:CSV91_07405 or thq:T2812B_07765 | -
2-N-acetyl-L-ornithine:L-glutamate N-acetyltransferase | L-Glutamate + N-Acetylornithine <=> N-Acetyl-L-glutamate + Ornithine | cytosol | 2.3.1.35 | caer:CSV91_05640 | -
Carbamoyl-phosphate:L-ornithine carbamoyltransferase | Ornithine + Carbamoylphosphate => Phosphate + H+ + Citrulline | cytosol | 2.1.3.3 | kcr:Kcr_0501 or csci:HDCHBGLK_00892 or caer:CSV91_01475 | -
Ornithine Decarboxylase | Ornithine + H+ => CO2 + Putrescine | cytosol | 4.1.1.17 | nsh:GXM_10276 | -
ACETYLGLUTKIN-RXN | ATP + N-Acetyl-L-glutamate <=> ADP + n-acetylglutamyl-phosphate | cytosol | 2.7.2.8 | caer:CSV91_05635 | -
N-Acetyl-G-Glutamyl-Phosphate Reductase, Irreversible, Mitochondrial | n-acetylglutamyl-phosphate + NADPH + H+ <=> 2-Acetamido-5-oxopentanoate + NADP + Phosphate | cytosol | 1.2.1.38 | caer:CSV91_05645 | -
2-N-acetyl-L-ornithine:2-oxoglutarate 5-aminotransferase | 2-Oxoglutarate + N-Acetylornithine <=> L-Glutamate + 2-Acetamido-5-oxopentanoate | cytosol | 2.6.1.11 | caer:CSV91_05630 | -
Amino-Acid N-Acetyltransferase | Acetyl-CoA + L-Glutamate => CoA + H+ + N-Acetyl-L-glutamate | cytosol | 2.3.1.1 | caer:CSV91_05640 | -
4-(Glutamylamino)butanoate amidohydrolase | gamma-Glutamyl-GABA + H2O <=> L-Glutamate + GABA | cytosol | 3.5.1.94 | ege:EM595_2350 | -
ATP-L-glutamate 5-phosphotransferase | ATP + L-Glutamate <=> ADP + L-Glutamyl 5-phosphate | cytosol | 2.7.2.11 | caer:CSV91_03990 | -
Glutamate-5-Semialdehyde Dehydrogenase, Glyoxysome | L-Glutamyl 5-phosphate + NADPH + H+ => L-Glutamate5-semialdehyde + NADP + Phosphate | cytosol | 1.2.1.41 | caer:CSV91_03980 | -
4-Aminobutyraldehyde:NAD+ oxidoreductase | 4-Aminobutanal + H2O + NADP <=> GABA + NADPH + 2 H+ | cytosol | 1.2.1.3 | caer:CSV91_00490 | -
1-pyrroline dehydrogenase | H2O + NAD + 4-Aminobutanal <=> NADH + 2 H+ + GABA | cytosol | 1.2.1.-, 1.2.1.19, 1.2.1.3 | caer:CSV91_00490 | -
N4-Acetylaminobutanal:NAD+ oxidoreductase | N4-Acetylaminobutanal + H2O + NAD <=> 4-Acetamidobutanoate + NADH + 2 H+ | cytosol | 1.2.1.3 | caer:CSV91_00490 | -
4-Guanidinobutanamide amidohydrolase | 4-Guanidinobutanamide + H2O => 4-Guanidinobutanoate + NH3 | cytosol | 3.5.1.4 | lagg:B0E33_10030 or vei:Veis_0353 | -
AGMATINE-DEIMINASE-RXN | Agmatine + H2O => N-Carbamoylputrescine + NH3 | cytosol | 3.5.3.12 | caer:CSV91_06060 or caer:CSV91_06095 | -
ARGININE-DEIMINASE-RXN | H2O + L-Arginine => NH3 + Citrulline | cytosol | 3.5.3.6 | caer:CSV91_01460 | -
1-pyrroline-5-carboxylate reductase | L-Proline + NADP <=> 1-Pyrroline-5-carboxylate + NADPH + 2 H+ | cytosol | 1.5.1.2 | caer:CSV91_09155 | -
1-pyrroline-5-carboxylate reductase | NAD + L-Proline <=> NADH + 2 H+ + 1-Pyrroline-5-carboxylate | cytosol | 1.5.1.2 | caer:CSV91_09155 | -
HPROa | trans-4-Hydroxy-L-proline + NAD <=> 3-Hydroxy-L-1-pyrroline-5-carboxylate + NADH + 2 H+ | cytosol | 1.5.1.2 | caer:CSV91_09155 | -
L-hydroxyproline dehydrogenase (NADP) | NADP + trans-4-Hydroxy-L-proline <=> NADPH + 2 H+ + 3-Hydroxy-L-1-pyrroline-5-carboxylate | cytosol | 1.5.1.2 | caer:CSV91_09155 | -
Proline Racemase | L-Proline => D-Proline | cytosol | 5.1.1.4 | hdi:HDIA_0807 | -

Genes: bpj:B2904_orf2101, lne:FZC33_23945, caer:CSV91_07405, thq:T2812B_07765, kcr:Kcr_0501, csci:HDCHBGLK_00892, caer:CSV91_01475, caer:CSV91_00490, lagg:B0E33_10030, vei:Veis_0353, caer:CSV91_06060, caer:CSV91_06095, caer:CSV91_05640, nsh:GXM_10276, caer:CSV91_03980, ege:EM595_2350, caer:CSV91_01460, caer:CSV91_03990, caer:CSV91_05645, caer:CSV91_09155, hdi:HDIA_0807, caer:CSV91_05630, caer:CSV91_05635